blankName (saracardoso/Metabolic_Models): Cholesterol biosynthesis 2
Organism: Homo sapiens
4 reactions and 3 genes.

1. MAR01533, EC 1.3.1.72
   5alpha-cholesta-7,24-dien-3beta-ol + H+ + NADPH -> lathosterol + NADP+  (cytosol)
   Genes: DHCR24
   Evidence: PMID 7946524
   KEGG R05703; MetaNetX MNXR109773, MNXR96690

2. MAR01557, EC 1.14.21.6
   H+ + lathosterol + NADH + O2 -> 2 H2O + NAD+ + provitamin D3  (cytosol)
   Genes: SC5D
   Evidence: PMID 11731337, 7946524
   KEGG R07215; MetaNetX MNXR101245, MNXR110903

3. MAR01565, EC 1.3.1.21
   H+ + NADPH + provitamin D3 -> cholesterol + NADP+  (cytosol)
   Genes: DHCR7
   Evidence: PMID 15670717, 7946524, 9465114
   KEGG R01456; MetaNetX MNXR107004, MNXR97384 Closed in the default model.

4. MAR01558, EC 1.14.21.6
   H+ + lathosterol + NADPH + O2 -> 2 H2O + NADP+ + provitamin D3  (cytosol)
   Genes: SC5D
   Evidence: PMID 11731337, 7946524
   KEGG R07215; MetaNetX MNXR101245, MNXR110903 Closed in the default model.